One subsystem of Path2Models BMID000000140370, a genome-scale metabolic model of Starkeya novella (strain ATCC 8093 / DSM 506 / CCM 1077 / IAM 12100 / NBRC 12443 / NCIB 9113): 18 reactions and 18 genes.
The model assigns no subsystems; reactions are grouped by the KEGG pathway of their KEGG reaction, so a group may be only a fragment of its pathway. Arrows are two-way because the pipeline did not curate directions.

1. Acetyl-CoA:acetyl-CoA C-acetyltransferase, EC 2.3.1.16, 2.3.1.9
   CoA + acetoacetyl-CoA(4-) ⇌ 2 acetyl-CoA(4-)  (intracellular)
   Genes: Snov_0482 or Snov_2737
   KEGG R00238

2. 1-Deoxy-D-xylulose-5-phosphate pyruvate-lyase (carboxylating), EC 2.2.1.7
   H(+) + pyruvate + D-glyceraldehyde 3-phosphate ⇌ CO(2) + 1-deoxy-D-xylulose 5-phosphate(2-)  (intracellular)
   Genes: Snov_4441 or MetaCyc_GCS4_4491_MONOMER
   KEGG R05636

3. 1-Deoxy-D-xylulose-5-phosphate isomeroreductase, EC 1.1.1.267
   H(+) + NADPH + 1-deoxy-D-xylulose 5-phosphate(2-) ⇌ 2-C-methyl-D-erythritol 4-phosphate(2-) + NADP(+)  (intracellular)
   KEGG R05688

4. CTP: 2-C-Methyl-D-erythritol 4-phosphate cytidylyltransferase, EC 2.7.7.60
   H(+) + diphosphate(3-) + 4-CDP-2-C-methyl-D-erythritol(2-) ⇌ H(+) + 2-C-methyl-D-erythritol 4-phosphate(2-) + CTP(3-)  (intracellular)
   Genes: Snov_1786 or MetaCyc_GCS4_2149_MONOMER
   KEGG R05633

5. dimethyallyl diphosphate:NADP+ oxidoreductase, EC 1.17.1.2
   Dimethylallyl diphosphate + H2O + NADP(+) ⇌ H(+) + NADPH + 1-hydroxy-2-methyl-2-(E)-butenyl 4-diphosphate  (intracellular)
   Genes: Snov_3086 or MetaCyc_GCS4_3120_MONOMER
   KEGG R07219

6. (E)-4-hydroxy-3-methylbut-2-en-1-yl-diphosphate:oxidized ferredoxin oxidoreductase (hydrating), EC 1.17.7.1
   H(+) + 2-C-methyl-D-erythritol 2,4-cyclic diphosphate(2-) + 2 reduced ferredoxin ⇌ 2 oxidized ferredoxin + H2O + 1-hydroxy-2-methyl-2-(E)-butenyl 4-diphosphate  (intracellular)
   Genes: Snov_2824 or MetaCyc_GCS4_2857_MONOMER
   KEGG R08689

7. R08210, EC 1.17.1.2
   Dimethylallyl diphosphate + H2O + NAD(+) ⇌ H(+) + NADH(2-) + 1-hydroxy-2-methyl-2-(E)-butenyl 4-diphosphate  (intracellular)
   Genes: Snov_3086
   KEGG R08210

8. isopentenyl-diphosphate:NAD(P)+ oxidoreductase, EC 1.17.1.2
   H2O + NADP(+) + Isopentenyl diphosphate ⇌ H(+) + NADPH + 1-hydroxy-2-methyl-2-(E)-butenyl 4-diphosphate  (intracellular)
   Genes: Snov_3086 or MetaCyc_GCS4_3120_MONOMER
   KEGG R05884

9. isopentenyl-diphosphate:NAD+ oxidoreductase, EC 1.17.1.2
   H2O + NAD(+) + Isopentenyl diphosphate ⇌ H(+) + NADH(2-) + 1-hydroxy-2-methyl-2-(E)-butenyl 4-diphosphate  (intracellular)
   Genes: Snov_3086
   KEGG R08209

10. 2-trans,6-trans-farnesol:NADP+ 1-oxidoreductase, EC 1.1.1.216
   H(+) + (2E,6E)-farnesal + NADPH ⇌ (2E,6E)-farnesol + NADP(+)  (intracellular)
   KEGG R03264

11. ATP:4-(Cytidine 5'-diphospho)-2-C-methyl-D-erythritol 2-phosphotransferase, EC 2.7.1.148
   H(+) + 4-CDP-2-C-methyl-D-erythritol 2-phosphate + ADP ⇌ 4-CDP-2-C-methyl-D-erythritol(2-) + ATP  (intracellular)
   Genes: Snov_3906 or MetaCyc_GCS4_3955_MONOMER
   KEGG R05634

12. 2-Phospho-4-(cytidine 5'-diphospho)-2-C-methyl-D-erythritol CMP-lyase (cyclizing), EC 4.6.1.12
   4-CDP-2-C-methyl-D-erythritol 2-phosphate ⇌ 2-C-methyl-D-erythritol 2,4-cyclic diphosphate(2-) + CMP  (intracellular)
   Genes: Snov_1786 or MetaCyc_GCS4_1809_MONOMER
   KEGG R05637

13. Isopentenyl-diphosphate delta3-delta2-isomerase, EC 5.3.3.2
   Dimethylallyl diphosphate ⇌ Isopentenyl diphosphate  (intracellular)
   KEGG R01123

14. GPPSYN-RXN, EC 2.5.1.1, 2.5.1.10, 2.5.1.29
   Dimethylallyl diphosphate + Isopentenyl diphosphate ⇌ Geranyl diphosphate + diphosphate(3-)  (intracellular)
   Genes: Snov_2743
   KEGG R01658

15. Geranyl-diphosphate:isopentenyl-diphosphate geranyltrans-transferase, EC 2.5.1.1, 2.5.1.10, 2.5.1.29
   Geranyl diphosphate + Isopentenyl diphosphate ⇌ diphosphate(3-) + Farnesyl diphosphate  (intracellular)
   Genes: Snov_2743
   KEGG R02003

16. (2E,6E)-farnesyl-diphosphate:isopentenyl-diphosphate cistransferase (adding 8 isopentenyl units), EC 2.5.1.31
   Farnesyl diphosphate + 8 Isopentenyl diphosphate ⇌ 8 diphosphate(3-) + Undecaprenyl diphosphate  (intracellular)
   Genes: Snov_1834 or MetaCyc_GCS4_1857_MONOMER
   KEGG R06447

17. (2E,6E)-farnesyl-diphosphate:isopentenyl-diphosphate farnesyltranstransferase (adding 5 isopentenyl units), EC 2.5.1.90
   Farnesyl diphosphate + 5 Isopentenyl diphosphate ⇌ 5 diphosphate(3-) + all-trans-Octaprenyl diphosphate  (intracellular)
   Genes: Snov_3908
   KEGG R09248

18. (2E,6E)-farnesyl-diphosphate:isopentenyl-diphosphate farnesyltranstransferase (adding 4 isopentenyl units), EC 2.5.1.30
   Farnesyl diphosphate + 4 Isopentenyl diphosphate ⇌ 4 diphosphate(3-) + all-trans-Heptaprenyl diphosphate  (intracellular)
   Genes: MetaCyc_GCS4_3957_MONOMER
   KEGG R09247

Genes: Snov_0482, Snov_2737, Snov_4441, MetaCyc_GCS4_4491_MONOMER, Snov_1786, MetaCyc_GCS4_2149_MONOMER, Snov_3906, MetaCyc_GCS4_3955_MONOMER, MetaCyc_GCS4_1809_MONOMER, Snov_2824, MetaCyc_GCS4_2857_MONOMER, Snov_3086, MetaCyc_GCS4_3120_MONOMER, Snov_2743, Snov_1834, MetaCyc_GCS4_1857_MONOMER, Snov_3908, MetaCyc_GCS4_3957_MONOMER

Subsystem: Terpenoid backbone biosynthesis